Pyrimidine synthesis in Streptococcus salivarius JIM8777
Subsystem of AGORA 1.03 Streptococcus salivarius JIM8777, a genome-scale metabolic model of Streptococcus salivarius JIM8777. It holds 24 reactions and 17 genes.

reaction | equation | compartment | EC | gene rule | PMID
CBPS: Carbamoyl-Phosphate Synthase (Glutamine-Hydrolysing) | 2 ATP + L-glutamine + H2O + Bicarbonate → 2 ADP + Carbamoyl phosphate + L-glutamate(1-) + 2 H+ + phosphate | cytosol | 6.3.5.5 | 347253.5.peg.439 or 347253.5.peg.440 | -
ASPCT: aspartate carbamoyltransferase | L-aspartate(1-) + Carbamoyl phosphate → N-Carbamoyl-L-aspartate + H+ + phosphate | cytosol | 2.1.3.2 | 347253.5.peg.438 | -
DHORTS: Dihydroorotase | (S)-dihydroorotate + H2O ⇌ N-Carbamoyl-L-aspartate + H+ | cytosol | 3.5.2.3 | 347253.5.peg.961 | -
CTPS2: CTP Synthase (Glutamine) | ATP + L-glutamine + H2O + UTP → ADP + CTP + L-glutamate(1-) + 2 H+ + phosphate | cytosol | 6.3.4.2 | 347253.5.peg.107 | -
DHORD2: dihydoorotic acid dehydrogenase (quinone8) | (S)-dihydroorotate + Ubiquinone-8 → Orotate + Ubiquinol-8 | cytosol | - | 347253.5.peg.1018 or 347253.5.peg.1019 or 347253.5.peg.793 | -
OROTPT: Orotidine-5-phosphate pyrophosphate phosphoribosyltransferase | Orotate + 5-Phospho-alpha-D-ribose 1-diphosphate → Orotidine 5-phosphate + Diphosphate | cytosol | - | 347253.5.peg.1014 | -
OMPDC: Orotidine-5-Phosphate Decarboxylase | H+ + Orotidine 5-phosphate → CO2 + UMP | cytosol | 4.1.1.23 | 347253.5.peg.1015 | -
DHORD5: dihydroorotic acid (menaquinone-8) | (S)-dihydroorotate + Menaquinone 8 → Menaquinol 8 + Orotate | cytosol | - | 347253.5.peg.1018 or 347253.5.peg.1019 or 347253.5.peg.793 | -
TMDK2: thymidine kinase GTPThymidine | GTP + Thymidine → dTMP + GDP + H+ | cytosol | - | - | -
URIK1: Uridine Kinase (ATP:Uridine) | ATP + Uridine → ADP + H+ + UMP | cytosol | 2.7.1.213, 2.7.1.48 | g.26457.CDS.951 | -
URIK10: cytidine kinase (dCTP:Cytidine) | Cytidine + dCTP → CMP + dCDP + H+ | cytosol | - | g.26457.CDS.951 | -
URIK11: cytidine kinase (dUTP:Cytidine) | Cytidine + dUTP → CMP + dUDP + H+ | cytosol | - | g.26457.CDS.951 | -
URIK12: cytidine kinase (dATP:Cytidine) | Cytidine + dATP → CMP + dADP + H+ | cytosol | - | g.26457.CDS.951 | -
URIK13: cytidine kinase (dGTP:Cytidine) | Cytidine + dGTP → CMP + dGDP + H+ | cytosol | - | g.26457.CDS.951 | -
URIK14: cytidine kinase (dTTP:Cytidine) | Cytidine + dTTP → CMP + dTDP + H+ | cytosol | - | g.26457.CDS.951 | -
URIK2: uridine kinase (GTP:Uridine) | GTP + Uridine → GDP + H+ + UMP | cytosol | 2.7.1.48 | g.26457.CDS.951 | -
URIK3: Urik3 | ITP(3-) + Uridine → H+ + IDP(3-) + UMP | cytosol | 2.7.1.48 | g.26457.CDS.951 | -
URIK4: uridine kinase (UTP:Uridine) | Uridine + UTP → H+ + UDP + UMP | cytosol | - | g.26457.CDS.951 | -
URIK5: uridine kinase (dCTP:Uridine) | dCTP + Uridine → dCDP + H+ + UMP | cytosol | - | g.26457.CDS.951 | -
URIK6: uridine kinase (dUTP:Uridine) | dUTP + Uridine → dUDP + H+ + UMP | cytosol | - | g.26457.CDS.951 | -
URIK7: uridine kinase (dATP:Uridine) | dATP + Uridine → dADP + H+ + UMP | cytosol | - | g.26457.CDS.951 | -
URIK8: uridine kinase (dGTP:Uridine) | dGTP + Uridine → dGDP + H+ + UMP | cytosol | - | g.26457.CDS.951 | -
URIK9: uridine kinase (dTTP:Uridine) | dTTP + Uridine → dTDP + H+ + UMP | cytosol | - | g.26457.CDS.951 | -
YUMPS: yUMP synthetase | alpha-D-Ribose 5-phosphate + uracil ⇌ H2O + Pseudouridine 5-phosphate | cytosol | - | (g.26457.CDS.73 and g.26457.CDS.874) or ((g.26457.CDS.1131 or g.26457.CDS.212) and unknown gene and g.26457.CDS.978 and unknown genes and g.26457.CDS.531) | -